A KEGG organism pathway
Organism: Chlamydia psittaci M56 (Prokaryotes > Bacteria > Chlamydiota > Chlamydia)
Projected from a reference pathway through KEGG orthologs, so not all of it need apply to this organism.

[Reaction sequence 1]
1. D-Fructose 6-phosphate => D-Glucosamine 6-phosphate. L-Glutamine + D-Fructose 6-phosphate <=> L-Glutamate + D-Glucosamine 6-phosphate (R00768, EC 2.6.1.16). Catalysed by glutamine---fructose-6-phosphate transaminase (isomerizing): glmS (B602_0845).
2. D-Glucosamine 6-phosphate <=> alpha-D-Glucosamine 1-phosphate. alpha-D-Glucosamine 1-phosphate <=> D-Glucosamine 6-phosphate (R02060, EC 5.4.2.10). Catalysed by phosphoglucosamine mutase: glmM (B602_0846).
3. alpha-D-Glucosamine 1-phosphate => N-Acetyl-alpha-D-glucosamine 1-phosphate. Acetyl-CoA + alpha-D-Glucosamine 1-phosphate <=> CoA + N-Acetyl-alpha-D-glucosamine 1-phosphate (R05332, EC 2.3.1.157). Catalysed by bifunctional UDP-N-acetylglucosamine pyrophosphorylase / glucosamine-1-phosphate N-acetyltransferase: B602_1083.
4. N-Acetyl-alpha-D-glucosamine 1-phosphate => UDP-N-acetyl-alpha-D-glucosamine. UTP + N-Acetyl-alpha-D-glucosamine 1-phosphate <=> Diphosphate + UDP-N-acetyl-alpha-D-glucosamine (R00416, EC 2.7.7.23). Catalysed by UDP-N-acetylglucosamine/UDP-N-acetylgalactosamine diphosphorylase: B602_0979; bifunctional UDP-N-acetylglucosamine pyrophosphorylase / glucosamine-1-phosphate N-acetyltransferase: B602_1083.
5. UDP-N-acetyl-alpha-D-glucosamine => UDP-N-acetyl-3-(1-carboxyvinyl)-D-glucosamine. Phosphoenolpyruvate + UDP-N-acetyl-alpha-D-glucosamine <=> UDP-N-acetyl-3-(1-carboxyvinyl)-D-glucosamine + Orthophosphate (R00660, EC 2.5.1.7). Catalysed by UDP-N-acetylglucosamine 1-carboxyvinyltransferase: murA (B602_0193).
6. UDP-N-acetyl-3-(1-carboxyvinyl)-D-glucosamine => UDP-N-acetylmuramate. UDP-N-acetylmuramate + NAD+ <=> UDP-N-acetyl-3-(1-carboxyvinyl)-D-glucosamine + NADH + H+ (R03191, EC 1.3.1.98). Catalysed by UDP-N-acetylmuramate dehydrogenase: murB (B602_0829). Alternatively: UDP-N-acetylmuramate + NADP+ <=> UDP-N-acetyl-3-(1-carboxyvinyl)-D-glucosamine + NADPH + H+ (R03192, EC 1.3.1.98). Catalysed by UDP-N-acetylmuramate dehydrogenase: murB.

[Further reactions]
- N-Acetyl-alpha-D-galactosamine 1-phosphate <=> UDP-N-acetyl-D-galactosamine. UTP + N-Acetyl-alpha-D-galactosamine 1-phosphate <=> Diphosphate + UDP-N-acetyl-D-galactosamine (R10183, EC 2.7.7.83). Catalysed by UDP-N-acetylglucosamine/UDP-N-acetylgalactosamine diphosphorylase: B602_0979.
- D-Mannose 6-phosphate <=> D-Mannose 1-phosphate (R01818, EC 5.4.2.8). Catalysed by phosphomannomutase: B602_0374.
- alpha-D-Glucose 6-phosphate <=> beta-D-Fructose 6-phosphate (R02740, EC 5.3.1.9). Catalysed by glucose-6-phosphate isomerase: B602_0788.
- alpha-D-Glucose 6-phosphate <=> D-Fructose 6-phosphate (R13199, EC 5.3.1.9). Catalysed by glucose-6-phosphate isomerase: B602_0788.
- D-Glucose 1-phosphate <=> ADP-glucose. ATP + D-Glucose 1-phosphate <=> Diphosphate + ADP-glucose (R00948, EC 2.7.7.27). Catalysed by glucose-1-phosphate adenylyltransferase: glgC (B602_0148).

This pathway is Amino sugar and nucleotide sugar metabolism - Chlamydia psittaci M56.
KEGG pathway cpsm00520
Class: Metabolism > Glycan biosynthesis and metabolism

[Modules complete in this genome]
- UDP-GlcNAc biosynthesis, prokaryotes, Fru-6P => UDP-GlcNAc (M00909)
- UDP-MurNAc biosynthesis, Fru-6P => UDP-MurNAc (M00995)
